# Nitrogen cycle - Spirosoma foliorum
KEGG pathway sfol01310
Organism: Spirosoma foliorum (Prokaryotes > Bacteria > Bacteroidota > Spirosoma)
Derived from the reference map by orthology, which does not show that the pathway is active here.
Class: Pathway map

Assimilatory nitrate reduction, nitrate => ammonia (module M00531, partly present)
Step 1: Nitrate => Nitrite. Nitrite + H2O + 2 Oxidized ferredoxin <=> Nitrate + 2 Reduced ferredoxin (R00791, EC 1.7.7.2). Catalysed by ferredoxin-nitrate reductase: H3H32_29715.
Step 2: Nitrite => Ammonia. Ammonia + 3 NAD+ + 2 H2O <=> Nitrite + 3 NADH + 3 H+ (R00787, EC 1.7.1.15). Catalysed by nitrite reductase (NADH) large subunit: nirB (H3H32_29735); nitrite reductase (NADH) small subunit: nirD (H3H32_29740).
